One subsystem of iGEL601 (margu2/iGEL604-GEM), a genome-scale metabolic model of an organism or community that the file does not name: 9 reactions and 10 genes.
The model file names no subsystems; reactions are grouped by the subsystem or pathway that their identifiers have in BiGG, VMH, KEGG or MetaCyc, so a group may be only a fragment of its pathway.

- alpha-D-Glucose <=> D-Fructose. alpha-D-Glucose aldose-ketose-isomerase, encoded by IB49_01375.
- D-Mannose 6-phosphate <=> D-Mannose 1-phosphate. D-mannose 6-phosphate 1,6-phosphomutase, encoded by IB49_12180 or IB49_12195.
- GTP + H+ + D-Mannose 1-phosphate <=> Diphosphate + GDP-mannose. GTP:alpha-D-mannose-1-phosphate guanylyltransferase, encoded by IB49_12180 or IB49_09090.
- H2O + 2 NAD+ + GDP-mannose => 2 NADH + 3 H+ + GDP-D-mannuronate. GDP-D-mannose:NAD+ 6-oxidoreductase, encoded by IB49_14525.
- D-Fructose 1-phosphate <=> Glycerone phosphate + D-Glyceraldehyde. D-fructose 1-phosphate D-glyceraldehyde-3-phosphate-lyase, encoded by IB49_09485.
- NAD+ + L-Rhamnofuranose => NADH + H+ + L-Rhamnono-1,4-lactone. L-rhamnofuranose:NAD+ 1-oxidoreductase, encoded by IB49_16180.
- D-Allose 6-phosphate <=> D-Allulose 6-phosphate. D-allose-6-phosphate aldose-ketose-isomerase, encoded by IB49_09400.
- NAD+ + 2-Dehydro-3-deoxy-L-fuconate <=> NADH + H+ + 2,4-Diketo-3-deoxy-L-fuconate. R10690, encoded by IB49_00335.
- H2O + 2,4-Diketo-3-deoxy-L-fuconate => Pyruvate + H+ + (S)-Lactate. L-2,4-diketo-3-deoxyrhamnoate hydrolase, encoded by IB49_13750.

Subsystem: Fructose and mannose metabolism